Plant polysaccharide degradation in Lactobacillus johnsonii NCC 533
Subsystem of AGORA2 Lactobacillus johnsonii NCC 533, a genome-scale metabolic model of Lactobacillus johnsonii NCC 533, version 2.01. It holds 4 reactions and 2 genes.
Reactions are grouped by the subsystem they have in other AGORA2 strains.

1. a-galactosidase (melibiose), EC 3.2.1.22
   Water + Melibiose -> D-Galactose + D-glucose  (cytoplasm)
   Genes: 257314.11.peg.274

2. a-galactosidase (stachyose), EC 3.2.1.22
   Water + Stachyose <-> D-Galactose + Raffinose  (cytoplasm)
   Genes: 257314.11.peg.274

3. Raffinose galactohydrolase, EC 3.2.1.22
   Water + Raffinose -> D-Galactose + Sucrose  (cytoplasm)
   Genes: 257314.11.peg.274

4. sucrose hydrolyzing enzyme, EC 3.2.1.26
   Water + Sucrose -> D-Fructose + D-glucose  (cytoplasm)
   Genes: 257314.11.peg.224